One subsystem of Path2Models BMID000000141276, a genome-scale metabolic model of Pyrococcus furiosus (strain ATCC 43587 / DSM 3638 / JCM 8422 / Vc1): 3 reactions and 4 genes.
The model assigns no subsystems; reactions are grouped by the KEGG pathway of their KEGG reaction, so a group may be only a fragment of its pathway. Arrows are two-way because the pipeline did not curate directions.

reaction | equation | compartment | EC | gene rule | PMID
R05976_c | Dolichyl diphosphate + MNXM9288 <-> Protein asparagine + MNXM9308 | intracellular | 2.4.99.18 | PF_RS00795 [PF0156] or PF_RS02110 [PF0411] | -
UDP-N-acetyl-D-glucosamine:dolichyl-phosphate N-acetyl-D-glucosamine phosphotransferase | UDP-N-acetyl-alpha-D-glucosamine(2-) + Dolichyl phosphate <-> UMP(2-) + N-Acetyl-D-glucosaminyldiphosphodolichol | intracellular | 2.7.8.15 | PF_RS02025 [PF0394] | -
GDPmannose:dolichyl-phosphate O-beta-D-mannosyltransferase | H(+) + GDP-alpha-D-mannose + Dolichyl phosphate <-> Dolichyl phosphate D-mannose + GDP(2-) | intracellular | 2.4.1.83 | PF_RS00290 [PF0058] | -

Subsystem: N-Glycan biosynthesis